One subsystem of 1310.5 (emmamglass/ProbioticsAndWomensHealth), a genome-scale metabolic model of Streptococcus sobrinus: 17 reactions and 11 genes.
The model file names no subsystems; reactions are grouped by the subsystem or pathway that their identifiers have in BiGG, VMH, KEGG or MetaCyc, so a group may be only a fragment of its pathway.
Gene identifiers with a prefix, such as ssob:DK181_04555, appear to be sequence matches in KEGG and can belong to other species.

1. (R)-2-Methylmalate Hydro-Lyase, EC 4.2.1.35
   D-Citramalate <-> H2O + Citraconate  (cytosol)
   Genes: ssob:DK181_04555 or ssob:DK181_04560

2. 2-methylmaleate hydratase
   Citraconate + H2O <-> D-erythro-3-Methylmalate  (cytosol)
   Genes: ssob:DK181_04555 or ssob:DK181_04560

3. (2R,3S)-3-methylmalate:NAD+ oxidoreductase, EC 1.1.1.85
   NAD + D-erythro-3-Methylmalate -> NADH + CO2 + 2-Oxobutyrate  (cytosol)
   Genes: ssob:DK181_04545

4. Acetolactate Synthase, EC 2.2.1.6
   Pyruvate + H+ + 2-Oxobutyrate <-> CO2 + 2-Aceto-2-hydroxybutanoate  (cytosol)
   Genes: ssob:DK181_01080 or ssob:DK181_04290 or ssob:DK181_01075

5. (S)-2-Aceto-2-hydroxybutanoate:NADP+ oxidoreductase (isomerizing), EC 1.1.1.86, 5.4.99.3
   2-Aceto-2-hydroxybutanoate <-> (R)-3-Hydroxy-3-methyl-2-oxopentanoate  (cytosol)
   Genes: ssob:DK181_01085

6. (R)-2,3-Dihydroxy-3-methylpentanoate:NADP+ oxidoreductase, EC 1.1.1.86
   2,3-Dihydroxy-3-methylvalerate + NADP <-> NADPH + H+ + (R)-3-Hydroxy-3-methyl-2-oxopentanoate  (cytosol)
   Genes: ssob:DK181_01085

7. Isopropylmalate Isomerase, EC 4.2.1.33
   3-Isopropylmalate <-> H2O + 2-Isopropylmaleate  (cytosol)
   Genes: ssob:DK181_04555 or ssob:DK181_04560

8. Isopropylmalate Isomerase, EC 4.2.1.33
   2-Isopropylmalate <-> 2-Isopropylmaleate + H2O  (cytosol)
   Genes: ssob:DK181_04555 or ssob:DK181_04560

9. (R)-2,3-Dihydroxy-3-methylbutanoate:NADP+ oxidoreductase, EC 1.1.1.86
   NADP + 2,3-Dihydroxy-isovalerate <-> NADPH + H+ + 2-Oxo-3-hydroxyisovalerate  (cytosol)
   Genes: ssob:DK181_01085

10. (S)-2-Acetolactate methylmutase, EC 1.1.1.86, 5.4.99.3
   (2S)-2-hydroxy-2-methyl-3-oxobutanoate <-> 2-Oxo-3-hydroxyisovalerate  (cytosol)
   Genes: ssob:DK181_01085

11. (S)-2-acetolactate pyruvate-lyase (carboxylating), EC 2.2.1.6, 4.1.3.18
   2 Pyruvate + H+ -> CO2 + (2S)-2-hydroxy-2-methyl-3-oxobutanoate  (cytosol)
   Genes: ssob:DK181_01080 or ssob:DK181_04290 or ssob:DK181_01075

12. (R)-2,3-Dihydroxy-3-methylbutanoate:NADP+ oxidoreductase (isomerizing), EC 1.1.1.86
   (2S)-2-hydroxy-2-methyl-3-oxobutanoate + NADPH + H+ <-> (2R)-2,3-dihydroxy-3-methylbutanoate + NADP  (cytosol)
   Genes: ssob:DK181_01085

13. (R)-2,3-Dihydroxy-3-methylbutanoate hydro-lyase, EC 4.2.1.9
   (2R)-2,3-dihydroxy-3-methylbutanoate -> H2O + 3-Methyl-2-oxobutanoate  (cytosol)
   Genes: ssob:DK181_03730

14. Valine--Pyruvate Aminotransferase, EC 2.6.1.66
   Pyruvate + L-Valine <-> L-Alanine + 3-Methyl-2-oxobutanoate  (cytosol)
   Genes: lrn:CMV25_06685 or ssob:DK181_02210

15. 2-Isopropylmalate Synthase, EC 2.3.3.13, 4.1.3.12
   H2O + Acetyl-CoA + 3-Methyl-2-oxobutanoate -> CoA + H+ + 2-Isopropylmalate  (cytosol)
   Genes: ssob:DK181_04540

16. (2R,3S)-3-isopropylmalate:NAD+ oxidoreductase, EC 1.1.1.85
   NAD + 3-Isopropylmalate <-> 2-isopropyl-3-oxosuccinate + NADH + H+  (cytosol)
   Genes: ssob:DK181_04545

17. Dihydroxy-Acid Dehydratase, EC 4.2.1.9
   2,3-Dihydroxy-3-methylvalerate -> H2O + 3MOP  (cytosol)
   Genes: ssob:DK181_03730

Genes: ssob:DK181_04555, ssob:DK181_04560, ssob:DK181_01085, ssob:DK181_01080, ssob:DK181_04290, ssob:DK181_01075, lrn:CMV25_06685, ssob:DK181_02210, ssob:DK181_04540, ssob:DK181_04545, ssob:DK181_03730

Subsystem: Valine, leucine and isoleucine biosynthesis